One subsystem of BiGGr 316435_10, a genome-scale metabolic model of Escherichia coli Nissle 1917 (genome 316435.10): 275 reactions and 7 genes (part 2 of 2).
The model file names no subsystems; reactions are grouped by the subsystem or pathway that their identifiers have in BiGG, VMH, KEGG or MetaCyc, so a group may be only a fragment of its pathway.

- D-mannitol [extracellular space] ⇌ D-mannitol [periplasm]. mannitol transport via diffusion (extracellular to periplasm), encoded by OOFGMAPI_01548 or OOFGMAPI_02474 or OOFGMAPI_00350 or OOFGMAPI_00943.
- D-glucopyranose 6-phosphate(2-) [extracellular space] ⇌ D-glucopyranose 6-phosphate(2-) [periplasm]. glucose 6-phosphate transport via diffusion (extracellular to periplasm), encoded by OOFGMAPI_00350 or OOFGMAPI_00943 or OOFGMAPI_01548 or OOFGMAPI_02474.
- sodium(1+) [extracellular space] ⇌ sodium(1+) [periplasm]. sodium transport via diffusion (extracellular to periplasm), encoded by OOFGMAPI_00350 or OOFGMAPI_00943 or OOFGMAPI_01548 or OOFGMAPI_02474.
- molybdate [extracellular space] ⇌ molybdate [periplasm]. molybdate transport via diffusion (extracellular to periplasm), encoded by OOFGMAPI_00350 or OOFGMAPI_00943 or OOFGMAPI_01548 or OOFGMAPI_02474.
- nickel(2+) [extracellular space] ⇌ nickel(2+) [periplasm]. nickel transport via diffusion (extracellular to periplasm), encoded by OOFGMAPI_00350 or OOFGMAPI_00943 or OOFGMAPI_01548 or OOFGMAPI_02474.
- nicotinate [extracellular space] ⇌ nicotinate [periplasm]. Nicotinic acid transport via diffusion (extracellular to periplasm), encoded by OOFGMAPI_00350 or OOFGMAPI_00943 or OOFGMAPI_01548 or OOFGMAPI_02474.
- ammonium [extracellular space] ⇌ ammonium [periplasm]. ammonia transport via diffusion (extracellular to periplasm), encoded by OOFGMAPI_01548 or OOFGMAPI_02474 or OOFGMAPI_00350 or OOFGMAPI_00943.
- hydrogen peroxide [extracellular space] ⇌ hydrogen peroxide [periplasm]. hydrogen peroxide transport via diffusion (external), encoded by OOFGMAPI_00350 or OOFGMAPI_00943 or OOFGMAPI_01548 or OOFGMAPI_02474.
- adenine [extracellular space] ⇌ adenine [periplasm]. adenine transport via diffusion (extracellular to periplasm), encoded by OOFGMAPI_00350 or OOFGMAPI_00943 or OOFGMAPI_01548 or OOFGMAPI_02474.
- arsenite(3-) [extracellular space] ⇌ arsenite(3-) [periplasm]. arsenite transport via diffusion (extracellular to periplasm), encoded by OOFGMAPI_00350 or OOFGMAPI_00943 or OOFGMAPI_01548 or OOFGMAPI_02474.
- agmatinium(2+) [extracellular space] ⇌ agmatinium(2+) [periplasm]. agmatine transport via diffusion (extracellular to periplasm), encoded by OOFGMAPI_00350 or OOFGMAPI_00943 or OOFGMAPI_01548 or OOFGMAPI_02474.
- L-alanine [extracellular space] ⇌ L-alanine [periplasm]. L-alanine transport via diffusion (extracellular to periplasm), encoded by OOFGMAPI_00350 or OOFGMAPI_01548 or OOFGMAPI_02474 or OOFGMAPI_00943.
- beta-alanine [extracellular space] ⇌ beta-alanine [periplasm]. beta-alanine transport via diffusion (extracellular to periplasm), encoded by OOFGMAPI_00350 or OOFGMAPI_00943 or OOFGMAPI_01548 or OOFGMAPI_02474.
- D-alanine [extracellular space] ⇌ D-alanine [periplasm]. D-Alanine transport via diffusion (extracellular to periplasm), encoded by OOFGMAPI_00350 or OOFGMAPI_00943 or OOFGMAPI_01548 or OOFGMAPI_02474.
- 2-(alpha-D-mannosyl)-D-glycerate [extracellular space] ⇌ 2-(alpha-D-mannosyl)-D-glycerate [periplasm]. 2-O-alpha-mannosyl-D-glycerate transport via diffusion (extracellular to periplasm), encoded by OOFGMAPI_00350 or OOFGMAPI_00943 or OOFGMAPI_01548 or OOFGMAPI_02474.
- adenosine 5'-monophosphate(2-) [extracellular space] ⇌ adenosine 5'-monophosphate(2-) [periplasm]. AMP transport via diffusion (extracellular to periplasm), encoded by OOFGMAPI_02474 or OOFGMAPI_00350 or OOFGMAPI_00943 or OOFGMAPI_01548.
- D-fructofuranuronate [extracellular space] ⇌ D-fructofuranuronate [periplasm]. D-fructuronate transport via diffusion (extracellular), encoded by OOFGMAPI_00350 or OOFGMAPI_00943 or OOFGMAPI_01548 or OOFGMAPI_02474.
- aldehydo-L-arabinose [extracellular space] ⇌ aldehydo-L-arabinose [periplasm]. L-arabinose transport via diffusion (extracellular to periplasm), encoded by OOFGMAPI_00350 or OOFGMAPI_00943 or OOFGMAPI_01548 or OOFGMAPI_02474.
- L-argininium(1+) [extracellular space] ⇌ L-argininium(1+) [periplasm]. L-arginine transport via diffusion (extracellular to periplasm), encoded by OOFGMAPI_00350 or OOFGMAPI_00943 or OOFGMAPI_01548 or OOFGMAPI_02474.
- L-ascorbic acid [extracellular space] ⇌ L-ascorbic acid [periplasm]. L-ascorbate transport via diffusion (extracellular to periplasm), encoded by OOFGMAPI_00350 or OOFGMAPI_00943 or OOFGMAPI_01548 or OOFGMAPI_02474.
- D-glycerate [extracellular space] ⇌ D-glycerate [periplasm]. D-glycerate transport via diffusion (extracellular to periplasm), encoded by OOFGMAPI_00350 or OOFGMAPI_00943 or OOFGMAPI_01548 or OOFGMAPI_02474.
- butyrate [extracellular space] ⇌ butyrate [periplasm]. Butyrate transport via diffusion (extracellular to periplasm), encoded by OOFGMAPI_00350 or OOFGMAPI_00943 or OOFGMAPI_01548 or OOFGMAPI_02474.
- choline [extracellular space] ⇌ choline [periplasm]. choline transport via diffusion (extracellular to periplasm), encoded by OOFGMAPI_00350 or OOFGMAPI_00943 or OOFGMAPI_01548 or OOFGMAPI_02474.
- S-methyl-L-methionine [extracellular space] ⇌ S-methyl-L-methionine [periplasm]. S-methyl-L-methionine transport via diffusion (extracellular to periplasm), encoded by OOFGMAPI_00350 or OOFGMAPI_00943 or OOFGMAPI_01548 or OOFGMAPI_02474.
- iron(3+) [extracellular space] ⇌ iron(3+) [periplasm]. iron (III) transport via diffusion (extracellular to periplasm), encoded by OOFGMAPI_00350 or OOFGMAPI_00943 or OOFGMAPI_01548 or OOFGMAPI_02474.
- magnesium(2+) [extracellular space] ⇌ magnesium(2+) [periplasm]. magnesium (Mg+2) transport via diffusion (extracellular to periplasm), encoded by OOFGMAPI_00350 or OOFGMAPI_00943 or OOFGMAPI_01548 or OOFGMAPI_02474.
- zinc(2+) [extracellular space] ⇌ zinc(2+) [periplasm]. zinc (Zn+2) transport via diffusion (extracellular to periplasm), encoded by OOFGMAPI_00350 or OOFGMAPI_00943 or OOFGMAPI_01548 or OOFGMAPI_02474.
- cadmium(2+) [extracellular space] ⇌ cadmium(2+) [periplasm]. cadmium (Cd+2) transport via diffusion (extracellular to periplasm), encoded by OOFGMAPI_00350 or OOFGMAPI_00943 or OOFGMAPI_01548 or OOFGMAPI_02474.
- CO2 [extracellular space] ⇌ CO2 [periplasm]. CO2 transport via diffusion (extracellular to periplasm), encoded by OOFGMAPI_00350 or OOFGMAPI_00943 or OOFGMAPI_01548 or OOFGMAPI_02474.
- (R)-carnitine [extracellular space] ⇌ (R)-carnitine [periplasm]. L-carnitine transport via diffusion (extracellular to periplasm), encoded by OOFGMAPI_00350 or OOFGMAPI_00943 or OOFGMAPI_01548 or OOFGMAPI_02474.
- cobalt(2+) [extracellular space] ⇌ cobalt(2+) [periplasm]. cobalt (Co+2) transport via diffusion (extracellular to periplasm), encoded by OOFGMAPI_00350 or OOFGMAPI_00943 or OOFGMAPI_01548 or OOFGMAPI_02474.
- 2'-deoxyinosine [extracellular space] ⇌ 2'-deoxyinosine [periplasm]. deoxyinosine transport via diffusion (extracellular to periplasm), encoded by OOFGMAPI_00350 or OOFGMAPI_00943 or OOFGMAPI_01548 or OOFGMAPI_02474.
- 2'-deoxyinosine 5'-phosphate(2-) [extracellular space] ⇌ 2'-deoxyinosine 5'-phosphate(2-) [periplasm]. dIMP transport via diffusion (extracellular to periplasm), encoded by OOFGMAPI_00350 or OOFGMAPI_00943 or OOFGMAPI_01548 or OOFGMAPI_02474.
- dimethyl sulfide [extracellular space] ⇌ dimethyl sulfide [periplasm]. Dimethyl sulfide transport via diffusion (extracellular to periplasm), encoded by OOFGMAPI_00350 or OOFGMAPI_00943 or OOFGMAPI_01548 or OOFGMAPI_02474.
- cytosine [extracellular space] ⇌ cytosine [periplasm]. cytosine transport via diffusion (extracellular to periplasm), encoded by OOFGMAPI_00350 or OOFGMAPI_00943 or OOFGMAPI_01548 or OOFGMAPI_02474.
- cyanate [extracellular space] ⇌ cyanate [periplasm]. Cyanate transport via diffusion (extracellular to periplasm), encoded by OOFGMAPI_02474 or OOFGMAPI_00350 or OOFGMAPI_00943 or OOFGMAPI_01548.
- mercury(2+) [extracellular space] ⇌ mercury(2+) [periplasm]. mercury (Hg+2) transport via diffusion (extracellular to periplasm), encoded by OOFGMAPI_00350 or OOFGMAPI_00943 or OOFGMAPI_01548 or OOFGMAPI_02474.
- xanthosine [extracellular space] ⇌ xanthosine [periplasm]. xanthosine transport via diffusion (extracellular to periplasm), encoded by OOFGMAPI_00350 or OOFGMAPI_00943 or OOFGMAPI_01548 or OOFGMAPI_02474.
- L-cysteine zwitterion [extracellular space] ⇌ L-cysteine zwitterion [periplasm]. L-cysteine transport via diffusion (extracellular to periplasm), encoded by OOFGMAPI_00350 or OOFGMAPI_00943 or OOFGMAPI_01548 or OOFGMAPI_02474.
- cytidine [extracellular space] ⇌ cytidine [periplasm]. cytidine transport via diffusion (extracellular to periplasm), encoded by OOFGMAPI_00350 or OOFGMAPI_00943 or OOFGMAPI_01548 or OOFGMAPI_02474.
- L-alanine-D-glutamate-meso-2,6-diaminoheptanedioate-D-alanine [extracellular space] ⇌ L-alanine-D-glutamate-meso-2,6-diaminoheptanedioate-D-alanine [periplasm]. LalaDgluMdapDala (pentapeptide) transport via diffusion (extracellular to periplasm), encoded by OOFGMAPI_00350 or OOFGMAPI_00943 or OOFGMAPI_01548 or OOFGMAPI_02474.
- dihydroxyacetone [extracellular space] ⇌ dihydroxyacetone [periplasm]. Dihydroxyacetone transport via diffusion (extracellular to periplasm), encoded by OOFGMAPI_00350 or OOFGMAPI_00943 or OOFGMAPI_01548 or OOFGMAPI_02474.
- ethanol [extracellular space] ⇌ ethanol [periplasm]. ethanol transport via diffusion (extracellular to periplasm), encoded by OOFGMAPI_00350 or OOFGMAPI_00943 or OOFGMAPI_01548 or OOFGMAPI_02474.
- decanoate [extracellular space] ⇌ decanoate [periplasm]. Decanoate transport via diffusion (extracellular to periplasm), encoded by OOFGMAPI_00350 or OOFGMAPI_00943 or OOFGMAPI_01548 or OOFGMAPI_02474.
- acetoacetate [extracellular space] ⇌ acetoacetate [periplasm]. acetoacetate transport via diffusion (extracellular to periplasm), encoded by OOFGMAPI_00350 or OOFGMAPI_00943 or OOFGMAPI_01548 or OOFGMAPI_02474.
- 2'-deoxyguanosine [extracellular space] ⇌ 2'-deoxyguanosine [periplasm]. deoxyguanosine transport via diffusion (extracellular to periplasm), encoded by OOFGMAPI_00350 or OOFGMAPI_00943 or OOFGMAPI_01548 or OOFGMAPI_02474.
- hydrogen sulfide [extracellular space] ⇌ hydrogen sulfide [periplasm]. h2s transport via diffusion (extracellular to periplasm), encoded by OOFGMAPI_01548 or OOFGMAPI_02474 or OOFGMAPI_00350 or OOFGMAPI_00943.
- tyraminium [extracellular space] ⇌ tyraminium [periplasm]. tyramine transport via diffusion (extracellular to periplasm), encoded by OOFGMAPI_00350 or OOFGMAPI_00943 or OOFGMAPI_01548 or OOFGMAPI_02474.
- cytidine 5'-monophosphate(2-) [extracellular space] ⇌ cytidine 5'-monophosphate(2-) [periplasm]. CMP transport via diffusion (extracellular to periplasm), encoded by OOFGMAPI_00350 or OOFGMAPI_00943 or OOFGMAPI_01548 or OOFGMAPI_02474.
- dUMP(2-) [extracellular space] ⇌ dUMP(2-) [periplasm]. dUMP transport via diffusion (extracellular to periplasm), encoded by OOFGMAPI_00350 or OOFGMAPI_00943 or OOFGMAPI_01548 or OOFGMAPI_02474.
- 5'-xanthylate(2-) [extracellular space] ⇌ 5'-xanthylate(2-) [periplasm]. XMP transport via diffusion (extracellular to periplasm), encoded by OOFGMAPI_00350 or OOFGMAPI_00943 or OOFGMAPI_01548 or OOFGMAPI_02474.
- L-alanine-D-glutamate-meso-2,6-diaminoheptanedioate [extracellular space] ⇌ L-alanine-D-glutamate-meso-2,6-diaminoheptanedioate [periplasm]. LalaDgluMdap (tripeptide) transport via diffusion (extracellular to periplasm), encoded by OOFGMAPI_00350 or OOFGMAPI_00943 or OOFGMAPI_01548 or OOFGMAPI_02474.
- N-Acetyl-D-glucosamine(anhydrous)N-Acetylmuramic acid [extracellular space] ⇌ N-Acetyl-D-glucosamine(anhydrous)N-Acetylmuramic acid [periplasm]. GlcNAc-anhMurNAc transport via diffusion (extracellular to periplasm), encoded by OOFGMAPI_00350 or OOFGMAPI_00943 or OOFGMAPI_01548 or OOFGMAPI_02474.
- formaldehyde [extracellular space] ⇌ formaldehyde [periplasm]. formaldehyde transport via diffusion (extracellular to periplasm), encoded by OOFGMAPI_00350 or OOFGMAPI_00943 or OOFGMAPI_01548 or OOFGMAPI_02474.
- copper(2+) [extracellular space] ⇌ copper(2+) [periplasm]. copper (Cu+2) transport via diffusion (extracellular to periplasm), encoded by OOFGMAPI_01548 or OOFGMAPI_02474 or OOFGMAPI_00350 or OOFGMAPI_00943.
- chloride [extracellular space] ⇌ chloride [periplasm]. chloride (Cl-1) transport via diffusion (extracellular to periplasm), encoded by OOFGMAPI_00350 or OOFGMAPI_00943 or OOFGMAPI_01548 or OOFGMAPI_02474.
- D-cysteine zwitterion [extracellular space] ⇌ D-cysteine zwitterion [periplasm]. D-cysteine transport via diffusion (extracellular to periplasm), encoded by OOFGMAPI_00350 or OOFGMAPI_00943 or OOFGMAPI_01548 or OOFGMAPI_02474.
- guanosine 5'-monophosphate(2-) [extracellular space] ⇌ guanosine 5'-monophosphate(2-) [periplasm]. GMP transport via diffusion (extracellular to periplasm), encoded by OOFGMAPI_02474 or OOFGMAPI_00350 or OOFGMAPI_00943 or OOFGMAPI_01548.
- IMP(2-) [extracellular space] ⇌ IMP(2-) [periplasm]. IMP transport via diffusion (extracellular to periplasm), encoded by OOFGMAPI_00350 or OOFGMAPI_00943 or OOFGMAPI_01548 or OOFGMAPI_02474.
- 1-(sn-glycero-3-O-phosphonato)-1D-myo-inositol [extracellular space] ⇌ 1-(sn-glycero-3-O-phosphonato)-1D-myo-inositol [periplasm]. glycero-3-phospho-1-inositol transport via diffusion (extracellular to periplasm), encoded by OOFGMAPI_00350 or OOFGMAPI_00943 or OOFGMAPI_01548 or OOFGMAPI_02474.
- sn-glycero-3-phosphoglycerol(1-) [extracellular space] ⇌ sn-glycero-3-phosphoglycerol(1-) [periplasm]. glycerophoglycerol transport via diffusion (extracellular to periplasm), encoded by OOFGMAPI_00350 or OOFGMAPI_00943 or OOFGMAPI_01548 or OOFGMAPI_02474.
- glycerophosphatidylethanolamine [extracellular space] ⇌ glycerophosphatidylethanolamine [periplasm]. glycero-3-phosphoethanolamine transport via diffusion (extracellular to periplasm), encoded by OOFGMAPI_00943 or OOFGMAPI_01548 or OOFGMAPI_02474 or OOFGMAPI_00350.
- choline alfoscerate [extracellular space] ⇌ choline alfoscerate [periplasm]. glycero-3-phosphocholine transport via diffusion (extracellular to periplasm), encoded by OOFGMAPI_00350 or OOFGMAPI_00943 or OOFGMAPI_01548 or OOFGMAPI_02474.
- uridine 5'-monophosphate(2-) [extracellular space] ⇌ uridine 5'-monophosphate(2-) [periplasm]. UMP transport via diffusion (extracellular to periplasm), encoded by OOFGMAPI_00943 or OOFGMAPI_01548 or OOFGMAPI_02474 or OOFGMAPI_00350.
- D-glucopyranose 1-phosphate(2-) [extracellular space] ⇌ D-glucopyranose 1-phosphate(2-) [periplasm]. D-glucose 1-phosphate transport via diffusion, encoded by OOFGMAPI_00350 or OOFGMAPI_00943 or OOFGMAPI_01548 or OOFGMAPI_02474.
- shikimate [extracellular space] ⇌ shikimate [periplasm]. shikimate transport via diffusion (extracellular to periplasm), encoded by OOFGMAPI_00350 or OOFGMAPI_00943 or OOFGMAPI_01548 or OOFGMAPI_02474.
- manganese(2+) [extracellular space] ⇌ manganese(2+) [periplasm]. Manganese (Mn+2) transport via diffusion (extracellular to periplasm), encoded by OOFGMAPI_00350 or OOFGMAPI_00943 or OOFGMAPI_01548 or OOFGMAPI_02474.
- alpha-D-galactose 1-phosphate(2-) [extracellular space] ⇌ alpha-D-galactose 1-phosphate(2-) [periplasm]. D-galactose 1-phosphate transport via diffusion (extracellular to periplasm), encoded by OOFGMAPI_00350 or OOFGMAPI_00943 or OOFGMAPI_01548 or OOFGMAPI_02474.
- superoxide [extracellular space] ⇌ superoxide [periplasm]. superoxide anion transport via diffusion (extracellular to periplasm), encoded by OOFGMAPI_01548 or OOFGMAPI_02474 or OOFGMAPI_00350 or OOFGMAPI_00943.
- L-homoserine [extracellular space] ⇌ L-homoserine [periplasm]. L-homoserine transport via diffusion (extracellular to periplasm), encoded by OOFGMAPI_00350 or OOFGMAPI_00943 or OOFGMAPI_01548 or OOFGMAPI_02474.
- sulfur dioxide [extracellular space] ⇌ sulfur dioxide [periplasm]. SO2 transport via diffusion (extracellular to periplasm), encoded by OOFGMAPI_00350 or OOFGMAPI_00943 or OOFGMAPI_01548 or OOFGMAPI_02474.
- 2'-deoxyadenosine 5'-monophosphate(2-) [extracellular space] ⇌ 2'-deoxyadenosine 5'-monophosphate(2-) [periplasm]. dAMP transport via diffusion (extracellular to periplasm), encoded by OOFGMAPI_00350 or OOFGMAPI_00943 or OOFGMAPI_01548 or OOFGMAPI_02474.
- 2'-deoxycytosine 5'-monophosphate(2-) [extracellular space] ⇌ 2'-deoxycytosine 5'-monophosphate(2-) [periplasm]. dCMP transport via diffusion (extracellular to periplasm), encoded by OOFGMAPI_00350 or OOFGMAPI_00943 or OOFGMAPI_01548 or OOFGMAPI_02474.
- 2'-deoxyguanosine 5'-monophosphate(2-) [extracellular space] ⇌ 2'-deoxyguanosine 5'-monophosphate(2-) [periplasm]. dGMP transport via diffusion (extracellular to periplasm), encoded by OOFGMAPI_00350 or OOFGMAPI_00943 or OOFGMAPI_01548 or OOFGMAPI_02474.
- dTMP(2-) [extracellular space] ⇌ dTMP(2-) [periplasm]. dTMP transport via diffusion (extracellular to periplasm), encoded by OOFGMAPI_00350 or OOFGMAPI_00943 or OOFGMAPI_01548 or OOFGMAPI_02474.
- O-acetyl-L-serine [extracellular space] ⇌ O-acetyl-L-serine [periplasm]. O-Acetyl-L-serine transport via diffusion (extracellular to periplasm), encoded by OOFGMAPI_01548 or OOFGMAPI_02474 or OOFGMAPI_00350 or OOFGMAPI_00943.
- D-alanyl-D-alanine zwitterion [extracellular space] ⇌ D-alanyl-D-alanine zwitterion [periplasm]. D-alanyl-D-alanine (DalaDala) transport via diffusion (extracellular to periplasm), encoded by OOFGMAPI_00350 or OOFGMAPI_00943 or OOFGMAPI_01548 or OOFGMAPI_02474.
- (S)-malate(2-) [extracellular space] ⇌ (S)-malate(2-) [periplasm]. Malate transport via diffusion (extracellular to periplasm), encoded by OOFGMAPI_00350 or OOFGMAPI_00943 or OOFGMAPI_01548 or OOFGMAPI_02474.
- nitrate [extracellular space] ⇌ nitrate [periplasm]. nitrate transport via diffusion (extracellular to periplasm), encoded by OOFGMAPI_01548 or OOFGMAPI_00350 or OOFGMAPI_00943 or OOFGMAPI_02474.
- D-ribofuranose [extracellular space] ⇌ D-ribofuranose [periplasm]. ribose transport via diffusion (extracellular to periplasm), encoded by OOFGMAPI_00350 or OOFGMAPI_00943 or OOFGMAPI_01548 or OOFGMAPI_02474.
- thiamine(1+) [extracellular space] ⇌ thiamine(1+) [periplasm]. Thiamine transport via diffusion (extracellular to periplasm), encoded by OOFGMAPI_00350 or OOFGMAPI_00943 or OOFGMAPI_01548 or OOFGMAPI_02474.
- L-xylulose [extracellular space] ⇌ L-xylulose [periplasm]. L-xylulose transport via diffusion (extracellular to periplasm), encoded by OOFGMAPI_00350 or OOFGMAPI_00943 or OOFGMAPI_01548 or OOFGMAPI_02474.
- aldehydo-D-allose [extracellular space] ⇌ aldehydo-D-allose [periplasm]. Allose transport via diffusion (extracellular to periplasm), encoded by OOFGMAPI_00943 or OOFGMAPI_00350 or OOFGMAPI_01548 or OOFGMAPI_02474.
- 3,4-dihydroxyphenylacetaldehyde [extracellular space] ⇌ 3,4-dihydroxyphenylacetaldehyde [periplasm]. dihydroxyphenylacetaldehyde transport via diffusion (extracellular to periplasm), encoded by OOFGMAPI_00350 or OOFGMAPI_00943 or OOFGMAPI_01548 or OOFGMAPI_02474.
- L-proline [extracellular space] ⇌ L-proline [periplasm]. L-proline transport via diffusion (extracellular to periplasm), encoded by OOFGMAPI_01548 or OOFGMAPI_02474 or OOFGMAPI_00350 or OOFGMAPI_00943.
- 2,3-diaminopropionate [extracellular space] ⇌ 2,3-diaminopropionate [periplasm]. 2,3-diaminopropionate transport via diffusion, encoded by OOFGMAPI_00350 or OOFGMAPI_00943 or OOFGMAPI_01548 or OOFGMAPI_02474.
- guanosine [extracellular space] ⇌ guanosine [periplasm]. guanosine transport via diffusion (extracellular to periplasm), encoded by OOFGMAPI_00350 or OOFGMAPI_00943 or OOFGMAPI_01548 or OOFGMAPI_02474.
- D-glucitol [extracellular space] ⇌ D-glucitol [periplasm]. D-sorbitol transport via diffusion (extracellular to periplasm), encoded by OOFGMAPI_00350 or OOFGMAPI_00943 or OOFGMAPI_01548 or OOFGMAPI_02474.
- formate [extracellular space] ⇌ formate [periplasm]. formate transport via diffusion (extracellular to periplasm), encoded by OOFGMAPI_00350 or OOFGMAPI_00943 or OOFGMAPI_01548 or OOFGMAPI_02474.
- D-glucopyranose [extracellular space] ⇌ D-glucopyranose [periplasm]. glucose transport via diffusion (extracellular to periplasm), encoded by OOFGMAPI_00350 or OOFGMAPI_00943 or OOFGMAPI_01548 or OOFGMAPI_02474.
- 2-oxoglutarate(2-) [extracellular space] ⇌ 2-oxoglutarate(2-) [periplasm]. alpha-ketoglutarate transport via diffusion (extracellular to periplasm), encoded by OOFGMAPI_00350 or OOFGMAPI_00943 or OOFGMAPI_01548 or OOFGMAPI_02474.
- 1-(5-hydroxy-2-oxo-2,3-dihydroimidazol-4-yl)urea [extracellular space] ⇌ 1-(5-hydroxy-2-oxo-2,3-dihydroimidazol-4-yl)urea [periplasm]. allantoin transport via diffusion (extracellular to periplasm), encoded by OOFGMAPI_00350 or OOFGMAPI_00943 or OOFGMAPI_01548 or OOFGMAPI_02474.
- L-asparagine [extracellular space] ⇌ L-asparagine [periplasm]. L-asparagine transport via diffusion (extracellular to periplasm), encoded by OOFGMAPI_00350 or OOFGMAPI_00943 or OOFGMAPI_01548 or OOFGMAPI_02474.
- propanal [extracellular space] ⇌ propanal [periplasm]. propanal transport via diffusion (extracellular to periplasm), encoded by OOFGMAPI_00350 or OOFGMAPI_00943 or OOFGMAPI_01548 or OOFGMAPI_02474.
- calcium(2+) [extracellular space] ⇌ calcium(2+) [periplasm]. calcium (Ca+2) transport via diffusion (extracellular to periplasm) (EC 3.6.3.8), encoded by OOFGMAPI_00350 or OOFGMAPI_00943 or OOFGMAPI_01548 or OOFGMAPI_02474.
- copper(1+) [extracellular space] ⇌ copper(1+) [periplasm]. copper (Cu+1) transport via diffusion (extracellular to periplasm), encoded by OOFGMAPI_00350 or OOFGMAPI_00943 or OOFGMAPI_01548 or OOFGMAPI_02474.
- (R)-propane-1,2-diol [extracellular space] ⇌ (R)-propane-1,2-diol [periplasm]. (R)-Propane-1,2-diol transport via diffusion (extracellular to periplasm), encoded by OOFGMAPI_00350 or OOFGMAPI_00943 or OOFGMAPI_01548 or OOFGMAPI_02474.
- L-prolinylglycine zwitterion [extracellular space] ⇌ L-prolinylglycine zwitterion [periplasm]. L-Prolinylglycine transport via diffusion (extracellular to periplasm), encoded by OOFGMAPI_00350 or OOFGMAPI_00943 or OOFGMAPI_01548 or OOFGMAPI_02474.
- beta-D-fructofuranose 6-phosphate(2-) [extracellular space] ⇌ beta-D-fructofuranose 6-phosphate(2-) [periplasm]. fructose 6-phosphate transport via diffusion (extracellular to periplasm), encoded by OOFGMAPI_00350 or OOFGMAPI_00943 or OOFGMAPI_01548 or OOFGMAPI_02474.
- alpha-D-glucosamine 6-phosphate(1-) [extracellular space] ⇌ alpha-D-glucosamine 6-phosphate(1-) [periplasm]. D-glucosamine 6-phosphate transport via diffusion (extracellular to periplasm), encoded by OOFGMAPI_00350 or OOFGMAPI_00943 or OOFGMAPI_01548 or OOFGMAPI_02474.
- L-cysteinylglycine zwitterion [extracellular space] ⇌ L-cysteinylglycine zwitterion [periplasm]. L-Cysteinylglycine transport via diffusion (extracellular to periplasm), encoded by OOFGMAPI_00350 or OOFGMAPI_00943 or OOFGMAPI_01548 or OOFGMAPI_02474.
- glutathione disulfide(2-) [extracellular space] ⇌ glutathione disulfide(2-) [periplasm]. glutathione (ox) transport via diffusion (extracellular to periplasm), encoded by OOFGMAPI_00350 or OOFGMAPI_00943 or OOFGMAPI_01548 or OOFGMAPI_02474.
- glutathionate(1-) [extracellular space] ⇌ glutathionate(1-) [periplasm]. glutathione transport via diffusion (extracellular to periplasm), encoded by OOFGMAPI_00350 or OOFGMAPI_00943 or OOFGMAPI_01548 or OOFGMAPI_02474.
- L-galactonate [extracellular space] ⇌ L-galactonate [periplasm]. L-galactonate transport via diffusion (extracellular to periplasm), encoded by OOFGMAPI_02474 or OOFGMAPI_01548 or OOFGMAPI_00943 or OOFGMAPI_00350.
- (R)-malate(2-) [extracellular space] ⇌ (R)-malate(2-) [periplasm]. D-Malate transport via diffusion (extracellular to periplasm), encoded by OOFGMAPI_01548 or OOFGMAPI_02474 or OOFGMAPI_00350 or OOFGMAPI_00943.
- orotate [extracellular space] ⇌ orotate [periplasm]. Orotate transport via diffusion (extracellular to periplasm), encoded by OOFGMAPI_01548 or OOFGMAPI_00943 or OOFGMAPI_02474 or OOFGMAPI_00350.
- 5-dehydro-D-gluconate [extracellular space] ⇌ 5-dehydro-D-gluconate [periplasm]. 5-Dehydro-D-gluconate transport via diffusion (extracellular to periplasm), encoded by OOFGMAPI_01548 or OOFGMAPI_00350 or OOFGMAPI_00943 or OOFGMAPI_02474.
- tungstate [extracellular space] ⇌ tungstate [periplasm]. tungstate transport via diffusion (extracellular to periplasm), encoded by OOFGMAPI_00943 or OOFGMAPI_02474 or OOFGMAPI_01548 or OOFGMAPI_00350.
- S-methyl-5-thio-D-ribofuranose [extracellular space] ⇌ S-methyl-5-thio-D-ribofuranose [periplasm]. 5-Methylthio-D-ribose transport via proton diffusion (extracellular to periplasm), encoded by OOFGMAPI_01548 or OOFGMAPI_00943 or OOFGMAPI_02474 or OOFGMAPI_00350.
- propionate [extracellular space] ⇌ propionate [periplasm]. propionate transport via diffusion, encoded by OOFGMAPI_00350 or OOFGMAPI_01548 or OOFGMAPI_00943 or OOFGMAPI_02474.
- psicosyllysine(1+) [extracellular space] ⇌ psicosyllysine(1+) [periplasm]. psicoselysine transporter via diffusion (extracellular), encoded by OOFGMAPI_00943 or OOFGMAPI_02474 or OOFGMAPI_01548 or OOFGMAPI_00350.
- thymine [extracellular space] ⇌ thymine [periplasm]. thymine transport via diffusion (extracellular to periplasm), encoded by OOFGMAPI_00350 or OOFGMAPI_01548 or OOFGMAPI_02474 or OOFGMAPI_00943.
- L-alanyl-D-glutamate(1-) [extracellular space] ⇌ L-alanyl-D-glutamate(1-) [periplasm]. L-alanyl-D-glutamate transport via diffusion (extracellular to periplasm), encoded by OOFGMAPI_02474 or OOFGMAPI_01548 or OOFGMAPI_00350 or OOFGMAPI_00943.
- 3-hydroxypropionate [extracellular space] ⇌ 3-hydroxypropionate [periplasm]. 3-hydroxypropionate transport via diffusion (extracellular to periplasm), encoded by OOFGMAPI_01548 or OOFGMAPI_00943 or OOFGMAPI_02474 or OOFGMAPI_00350.
- minocycline zwitterion [extracellular space] ⇌ minocycline zwitterion [periplasm]. Minocycline transport via diffusion (extracellular to periplasm), encoded by OOFGMAPI_01548 or OOFGMAPI_00350 or OOFGMAPI_00943 or OOFGMAPI_02474.
- doxorubicin [extracellular space] ⇌ doxorubicin [periplasm]. Doxorubicin transport via diffusion (extracellular to periplasm), encoded by OOFGMAPI_00943 or OOFGMAPI_02474 or OOFGMAPI_01548 or OOFGMAPI_00350.
- selenate [extracellular space] ⇌ selenate [periplasm]. selenate transport via diffusion (extracellular to periplasm), encoded by OOFGMAPI_01548 or OOFGMAPI_00943 or OOFGMAPI_02474 or OOFGMAPI_00350.
- methanol [extracellular space] ⇌ methanol [periplasm]. Methanol transport via diffusion (extracellular to periplasm), encoded by OOFGMAPI_00943 or OOFGMAPI_01548 or OOFGMAPI_02474 or OOFGMAPI_00350.
- tetracycline zwitterion [extracellular space] ⇌ tetracycline zwitterion [periplasm]. Tetracycline transport via diffusion (extracellular to periplasm), encoded by OOFGMAPI_00943 or OOFGMAPI_00350 or OOFGMAPI_01548 or OOFGMAPI_02474.
- chloramphenicol [extracellular space] ⇌ chloramphenicol [periplasm]. Chloramphenicol transport via diffusion (extracellular to periplasm), encoded by OOFGMAPI_02474 or OOFGMAPI_00943 or OOFGMAPI_01548 or OOFGMAPI_00350.
- L-alanyl-L-glutamate(1-) [extracellular space] ⇌ L-alanyl-L-glutamate(1-) [periplasm]. L-alanyl-L-glutamate transport via diffusion (extracellular to periplasm), encoded by OOFGMAPI_01548 or OOFGMAPI_00350 or OOFGMAPI_00943 or OOFGMAPI_02474.
- selenite(2-) [extracellular space] ⇌ selenite(2-) [periplasm]. selenite transport via diffusion (extracellular to periplasm), encoded by OOFGMAPI_01548 or OOFGMAPI_00943 or OOFGMAPI_02474 or OOFGMAPI_00350.
- D-tartrate(2-) [extracellular space] ⇌ D-tartrate(2-) [periplasm]. D-tartrate transport via diffusion (extracellular to periplasm), encoded by OOFGMAPI_01548 or OOFGMAPI_02474 or OOFGMAPI_00350 or OOFGMAPI_00943.
- biotinate [extracellular space] ⇌ biotinate [periplasm]. Biotin transport via diffusion (extracellular to periplasm), encoded by OOFGMAPI_02474 or OOFGMAPI_01548 or OOFGMAPI_00350 or OOFGMAPI_00943.
- hydroquinone O-beta-D-glucopyranoside [extracellular space] → hydroquinone O-beta-D-glucopyranoside [periplasm]. arbutin transport via diffusion (extracellular to periplasm), encoded by OOFGMAPI_02474 or OOFGMAPI_00943 or OOFGMAPI_01548 or OOFGMAPI_00350.
- pyridoxal [extracellular space] ⇌ pyridoxal [periplasm]. pyridoxal transport via diffusion (extracellular), encoded by OOFGMAPI_02474 or OOFGMAPI_00943 or OOFGMAPI_01548 or OOFGMAPI_00350.
- pyridoxine [extracellular space] ⇌ pyridoxine [periplasm]. pyridoxine transport via diffusion (extracellular), encoded by OOFGMAPI_02474 or OOFGMAPI_00943 or OOFGMAPI_01548 or OOFGMAPI_00350.
- D-xylonate [extracellular space] ⇌ D-xylonate [periplasm]. D-xylonate transport via diffusion (extracellular), encoded by OOFGMAPI_01548 or OOFGMAPI_00943 or OOFGMAPI_02474.
- pyridoxaminium(1+) [extracellular space] ⇌ pyridoxaminium(1+) [periplasm]. pyridoxamine transport via diffusion (extracellular), encoded by OOFGMAPI_02474 or OOFGMAPI_00943 or OOFGMAPI_01548 or OOFGMAPI_00350.
- pseudouridine [extracellular space] ⇌ pseudouridine [periplasm]. Pseudouridine transport via diffusion (extracellular to periplasm), encoded by OOFGMAPI_00943 or OOFGMAPI_01548 or OOFGMAPI_02474 or OOFGMAPI_00350.
- N,N'-diacetylchitobiose [extracellular space] ⇌ N,N'-diacetylchitobiose [periplasm]. chitobiose transport via diffusion (extracellular to periplasm), encoded by OOFGMAPI_02474 or OOFGMAPI_00943 or OOFGMAPI_01548 or OOFGMAPI_00350 or OOFGMAPI_00706.
- (S)-carnitine [extracellular space] ⇌ (S)-carnitine [periplasm]. D-carnitine transport via diffusion (extracellular to periplasm), encoded by OOFGMAPI_01548 or OOFGMAPI_02474 or OOFGMAPI_00350 or OOFGMAPI_00943.
- 7H-purine-2,6,8-triol [extracellular space] ⇌ 7H-purine-2,6,8-triol [periplasm]. uric acid transport, encoded by OOFGMAPI_02474 or OOFGMAPI_00350 or OOFGMAPI_00943 or OOFGMAPI_01548.
- fluoride [periplasm] ⇌ fluoride [extracellular space]. Fluoride transport via diffusion, encoded by OOFGMAPI_00350 or OOFGMAPI_00943 or OOFGMAPI_02474 or OOFGMAPI_01548.
- L-cystine [extracellular space] ⇌ L-cystine [periplasm]. L cystine transport via diffusion extracellular to periplasm, encoded by OOFGMAPI_00943 or OOFGMAPI_00350 or OOFGMAPI_01548 or OOFGMAPI_02474.
- Fusidic acid [extracellular space] ⇌ Fusidic acid [periplasm]. Fusidic acid transport via diffusion (extracellular to periplasm), encoded by OOFGMAPI_02474 or OOFGMAPI_00943 or OOFGMAPI_01548 or OOFGMAPI_00350.
- (-)-quinic acid [extracellular space] ⇌ (-)-quinic acid [periplasm]. Quinate transport via diffusion (extracellular to periplasm), encoded by OOFGMAPI_02474 or OOFGMAPI_01548 or OOFGMAPI_00350 or OOFGMAPI_00943.

Subsystem: Transport, Outer Membrane Porin